Amino sugar and nucleotide sugar metabolism - Mycoplasmoides genitalium M2288
KEGG pathway mgu00520
Organism: Mycoplasmoides genitalium M2288 (Prokaryotes > Bacteria > Mycoplasmatota > Mycoplasmoides)
Projected from a reference pathway through KEGG orthologs, so not all of it need apply to this organism.
Class: Metabolism > Glycan biosynthesis and metabolism

## UDP-Galf biosynthesis, UDP-Glc => UDP-Galf (module M01004, complete in this genome)
1) UDP-glucose <=> UDP-alpha-D-galactose (R00291, EC 5.1.3.2). Catalysed by UDP-glucose 4-epimerase: CM5_00655.
2) UDP-alpha-D-galactose <=> UDP-alpha-D-galactofuranose (R00505, EC 5.4.99.9). Catalysed by UDP-galactopyranose mutase: CM5_00755.

## Further reactions
- D-Glucose 1-phosphate <=> UDP-glucose. UTP + D-Glucose 1-phosphate <=> Diphosphate + UDP-glucose (R00289, EC 2.7.7.9). Catalysed by UTP--glucose-1-phosphate uridylyltransferase: CM5_02610.
- D-Mannose 6-phosphate <=> D-Mannose 1-phosphate (R01818, EC 5.4.2.8). Catalysed by phosphomannomutase: CM5_00275.
- alpha-D-Glucose 6-phosphate <=> beta-D-Fructose 6-phosphate (R02740, EC 5.3.1.9). Catalysed by glucose-6-phosphate isomerase: CM5_00620.
- alpha-D-Glucose 6-phosphate <=> D-Fructose 6-phosphate (R13199, EC 5.3.1.9). Catalysed by glucose-6-phosphate isomerase: CM5_00620.
- UDP-L-arabinose <=> UDP-L-arabinofuranose (R09009, EC 5.4.99.9). Catalysed by UDP-galactopyranose mutase: CM5_00755.
- D-Glucose => alpha-D-Glucose 6-phosphate. Protein N(pi)-phospho-L-histidine + D-Glucose <=> Protein histidine + alpha-D-Glucose 6-phosphate (R02738, EC 2.7.1.199). Catalysed by glucose PTS system EIICBA or EIICB component: CM5_00405.

## Modules complete in this genome
- UDP-Galf biosynthesis, UDP-Glc => UDP-Galf (M01004)
